Nicotinate and nicotinamide metabolism in Bacteroides ovatus
Subsystem of 1912894.3 (emmamglass/ProbioticsAndWomensHealth), a genome-scale metabolic model of Bacteroides ovatus. It holds 17 reactions and 21 genes.
The model file names no subsystems; reactions are grouped by the subsystem or pathway that their identifiers have in BiGG, VMH, KEGG or MetaCyc, so a group may be only a fragment of its pathway.
Identifiers like ase:ACPL_6857 are KEGG genes, often of other species, which seem to stand in for this genome's matching genes.

1. Rxnbwi-19.X (rxn38696_c), EC 2.7.1.23
   ATP + NAD <=> NADP + ADP + H+  (cytosol)
   Genes: ase:ACPL_6857 or boa:Bovatus_04034 or afs:AFR_33235

2. NAD diphosphatase (rxn38181_c), EC 3.6.1.22, 3.6.1.9
   H2O + NAD => Nicotinamide ribonucleotide + AMP + 2 H+  (cytosol)
   Genes: boa:Bovatus_01630 or pmuc:ING2E5A_2393

3. Nicotinamide ribonucleotide phosphohydrolase (rxn30860_c), EC 3.1.3.5
   H2O + Nicotinamide ribonucleotide <=> N-Ribosylnicotinamide + Phosphate  (cytosol)
   Genes: bxy:BXY_10430 or boa:Bovatus_04287 or boa:Bovatus_02639 or bxy:BXY_06030 or dun:FDZ78_08885 or ble:BleG1_3371

4. N-Ribosylnicotinamide:orthophosphate ribosyltransferase (rxn01646_c), EC 2.4.2.1
   Phosphate + N-Ribosylnicotinamide <=> Nicotinamide + H+ + Ribose 1-phosphate  (cytosol)
   Genes: boa:Bovatus_02451

5. Nicotinate D-ribonucleoside:orthophosphate ribosyltransferase (rxn01647_c), EC 2.4.2.1
   Nicotinate D-ribonucleoside + Phosphate <=> H+ + Niacin + Ribose 1-phosphate  (cytosol)
   Genes: boa:Bovatus_02451

6. Nicotinate Phosphoribosyltransferase (rxn31946_c), EC 2.4.2.11
   PPi + Nicotinate ribonucleotide <=> Niacin + PRPP  (cytosol)
   Genes: boa:Bovatus_01936

7. Nicotinamide-D-ribonucleotide amidohydrolase (rxn01669_c), EC 3.5.1.42
   H2O + Nicotinamide ribonucleotide <=> NH3 + Nicotinate ribonucleotide  (cytosol)
   Genes: boa:Bovatus_00722

8. Deamino-NAD+ nucleotidohydrolase (rxn02154_c), EC 3.6.1.22, 3.6.1.9
   Deamido-NAD + H2O <=> Nicotinate ribonucleotide + AMP + 2 H+  (cytosol)
   Genes: boa:Bovatus_01630 or pmuc:ING2E5A_2393

9. Nicotinate D-ribonucleotide phosphohydrolase (rxn02400_c), EC 3.1.3.5
   H2O + Nicotinate ribonucleotide => Nicotinate D-ribonucleoside + Phosphate  (cytosol)
   Genes: bxy:BXY_10430 or boa:Bovatus_04287 or boa:Bovatus_02639 or bxy:BXY_06030 or dun:FDZ78_08885 or ble:BleG1_3371

10. Atp:Nicotinamide-Nucleotide Adenylyltransferase, Nucleus (rxn35310_c), EC 2.7.7.1, 2.7.7.18
   ATP + Nicotinate ribonucleotide => PPi + Deamido-NAD  (cytosol)
   Genes: boa:Bovatus_01959 or mul:MUL_3692

11. Nad(+) Synthase (Glutamine-Hydrolysing) (rxn33083_c), EC 6.3.5.1
   H2O + ATP + L-Glutamine + Deamido-NAD => NAD + PPi + AMP + L-Glutamate + 2 H+  (cytosol)
   Genes: boa:Bovatus_00100

12. Atp:Nicotinamide-Nucleotide Adenylyltransferase, Nucleus (rxn35311_c), EC 2.7.7.1, 2.7.7.18
   ATP + Nicotinamide ribonucleotide <=> NAD + PPi  (cytosol)
   Genes: boa:Bovatus_01959 or mul:MUL_3692

13. L-Aspartate Oxidase (rxn20003_c), EC 1.4.3.16
   O2 + L-Aspartate => Iminoaspartate + H2O2  (cytosol)
   Genes: bxy:BXY_23260

14. Quinolinate Synthase (rxn20661_c), EC 2.5.1.72
   Glycerone-phosphate + Iminoaspartate => Quinolinate + 2 H2O + Phosphate + H+  (cytosol)
   Genes: bxy:BXY_22620

15. L-aspartate:NADP+ oxidoreductase (deaminating) (rxn05117_c), EC 1.4.1.21
   NADP + L-Aspartate <=> NADPH + H+ + Iminoaspartate  (cytosol)
   Genes: boa:Bovatus_03408

16. L-aspartate:NAD+ oxidoreductase (deaminating) (rxn05119_c), EC 1.4.1.21
   NAD + L-Aspartate <=> NADH + H+ + Iminoaspartate  (cytosol)
   Genes: boa:Bovatus_03408

17. Nad(P)(+) Transhydrogenase (B-Specific) (rxn32580_c), EC 1.6.1.1, 1.6.1.2, 1.6.1.3
   NAD + NADPH <=> NADH + NADP  (cytosol)
   Genes: hbe:BEI_2160

Genes: ase:ACPL_6857, boa:Bovatus_04034, afs:AFR_33235, boa:Bovatus_01630, pmuc:ING2E5A_2393, bxy:BXY_23260, boa:Bovatus_01936, bxy:BXY_10430, boa:Bovatus_04287, boa:Bovatus_02639, bxy:BXY_06030, dun:FDZ78_08885, ble:BleG1_3371, boa:Bovatus_02451, bxy:BXY_22620, boa:Bovatus_00100, boa:Bovatus_00722, boa:Bovatus_01959, mul:MUL_3692, hbe:BEI_2160, boa:Bovatus_03408